Terpenoid backbone biosynthesis in Lactobacillus iners UPII 143 D
Subsystem of AGORA2 Lactobacillus iners UPII 143 D, a genome-scale metabolic model of Lactobacillus iners UPII 143 D, version 2.01. It holds 4 reactions and 1 gene.
Reactions are grouped by the subsystem they have in other AGORA2 strains.

- Farnesyl diphosphate + 3 Isopentenyl diphosphate → all-trans-Hexaprenyl diphosphate + 3 Diphosphate in the cytoplasm. Hexaprenyl-pyrophosphate-synthase (EC 2.5.1.83), no gene assigned.
- all-trans-Hexaprenyl diphosphate + Isopentenyl diphosphate → all-trans-Heptaprenyl diphosphate + Diphosphate in the cytoplasm. trans-hexaprenyltranstransferase (EC 2.5.1.30), no gene assigned.
- all-trans-Heptaprenyl diphosphate + Isopentenyl diphosphate → all-trans-Octaprenyl diphosphate + Diphosphate in the cytoplasm. all-trans-Heptaprenyltransferase (EC 2.5.1.90), no gene assigned.
- Dimethylallyl diphosphate + Leachianone G ⇌ Diphosphate + Sophoraflavanone G in the cytoplasm. dimethylallyl-diphosphate:leachianone-G 2-dimethylallyltransferase, encoded by HMPREF0522_RS04380.